Path2Models BMID000000140806: Linoleic acid metabolism
Organism: Xanthomonas oryzae pv. oryzae (strain PXO99A)
2 reactions and 2 genes.
The model assigns no subsystems; reactions are grouped by the KEGG pathway of their KEGG reaction, so a group may be only a fragment of its pathway. Arrows are two-way because the pipeline did not curate directions.

1. 13-HODE:NAD+ oxidoreductase
   H(+) + NADH(2-) + 13-KODE <=> NAD(+) + 13(S)-HODE  (intracellular)
   Genes: PXO_03767

2. Linoleoyl-CoA,hydrogen-donor:oxygen oxidoreductase, EC 1.14.19.-, 1.14.19.3
   2 H2O + gamma-linolenate + an oxidized electron acceptor <=> AH2 + linoleate + dioxygen  (intracellular)
   Genes: PXO_03878

Genes: PXO_03767, PXO_03878